Citric Acid Cycle in Escherichia coli str. K-12 substr. MG1655
Subsystem of Model Exported from COBRA Toolbox (chan-csu/Reinforcement_Learning_Modeling), a genome-scale metabolic model of Escherichia coli str. K-12 substr. MG1655. It holds 14 reactions and 22 genes.

1. Fumarate reductase, EC 1.3.99.1
   2-Demethylmenaquinol 8 + Fumarate → 2-Demethylmenaquinone 8 + Succinate  (cytoplasm)
   Genes: frdD and frdC and frdB and frdA

2. Succinyl-CoA synthetase (ADP-forming), EC 6.2.1.5
   ATP + CoA + Succinate ⇌ ADP + Phosphate + Succinyl-CoA  (cytoplasm)
   Genes: sucC and sucD

3. Fumarase, EC 4.2.1.2
   Fumarate + H2O ⇌ L-Malate  (cytoplasm)
   Genes: fumA or fumB or fumC

4. Malate dehydrogenase, EC 1.1.1.299, 1.1.1.37
   L-Malate + NAD+ ⇌ H+ + NADH + Oxaloacetate  (cytoplasm)
   Genes: mdh

5. Citrate synthase, EC 2.3.3.1, 2.3.3.16, 2.3.3.3
   Acetyl-CoA + H2O + Oxaloacetate → Citrate + CoA + H+  (cytoplasm)
   Genes: gltA

6. Aconitase (half-reaction A, Citrate hydro-lyase), EC 4.2.1.3
   Citrate ⇌ Cis-Aconitate + H2O  (cytoplasm)
   Genes: acnB or acnA

7. Aconitase (half-reaction B, Isocitrate hydro-lyase), EC 4.2.1.3
   Cis-Aconitate + H2O ⇌ Isocitrate  (cytoplasm)
   Genes: acnB or acnA

8. Isocitrate dehydrogenase (NADP), EC 1.1.1.42
   Isocitrate + NADP+ ⇌ 2-Oxoglutarate + CO2 + NADPH  (cytoplasm)
   Genes: icd

9. 2-Oxogluterate dehydrogenase, EC 1.2.1.52, 1.2.4.2, 1.8.1.4
   2-Oxoglutarate + CoA + NAD+ → CO2 + NADH + Succinyl-CoA  (cytoplasm)
   Genes: lpd and sucA and sucB

10. Citrate lyase, EC 4.1.3.6
   Citrate → Acetate + Oxaloacetate  (cytoplasm)
   Genes: citF and citE and citD and citX

11. Malate oxidase, EC 1.1.5.4
   L-Malate + O2 ⇌ Hydrogen peroxide + Oxaloacetate  (cytoplasm)

12. Malate dehydrogenase (ubiquinone 8 as acceptor)
   L-Malate + Ubiquinone-8 → Oxaloacetate + Ubiquinol-8  (cytoplasm)
   Genes: mqo

13. Malate dehydrogenase (menaquinone 8 as acceptor)
   L-Malate + Menaquinone 8 → Menaquinol 8 + Oxaloacetate  (cytoplasm)
   Genes: mqo

14. Fumarate reductase
   Fumarate + Menaquinol 8 → Menaquinone 8 + Succinate  (cytoplasm)
   Genes: frdD and frdC and frdB and frdA